# D-Amino acid metabolism - Allobosea sp. 685
KEGG pathway bose00470
Organism: Allobosea sp. 685 (Prokaryotes > Bacteria > Alphaproteobacteria > Allobosea)
The steps and any description are KEGG's general ones. This genome's genes are matched to them by orthology.
Only part of this genome's gene assignments is listed here.
Class: Metabolism > Metabolism of other amino acids

[Reactions]
* L-Alanine <=> D-Alanine (R00401, EC 5.1.1.1). Catalysed by alanine racemase: alr (RMR04_13590).
* D-Alanine => D-Alanyl-D-alanine. ATP + 2 D-Alanine <=> ADP + Orthophosphate + D-Alanyl-D-alanine (R01150, EC 6.3.2.4). Catalysed by D-alanine-D-alanine ligase: RMR04_10430.
* L-Aspartate <=> D-Aspartate (R00491, EC 5.1.1.13). Catalysed by aspartate racemase: RMR04_08110.
* D-Glutamine => D-Glutamate. D-Glutamine + H2O <=> D-Glutamate + Ammonia (R01579, EC 3.5.1.2). Catalysed by glutaminase: RMR04_29565; phosphoribosylformylglycinamidine synthase subunit PurQ / glutaminase: purQ (RMR04_31165).
* D-Glutamate => UDP-N-acetylmuramoyl-L-alanyl-D-glutamate. ATP + UDP-N-acetylmuramoyl-L-alanine + D-Glutamate <=> ADP + Orthophosphate + UDP-N-acetylmuramoyl-L-alanyl-D-glutamate (R02783, EC 6.3.2.9). Catalysed by UDP-N-acetylmuramoylalanine--D-glutamate ligase: murD (RMR04_08835).
* L-Glutamate <=> D-Glutamate (R00260, EC 5.1.1.3). Catalysed by glutamate racemase: murI (RMR04_09960).
* LL-2,6-Diaminoheptanedioate <=> meso-2,6-Diaminoheptanedioate (R02735, EC 5.1.1.7). Catalysed by diaminopimelate epimerase: dapF (RMR04_07800).
* meso-2,6-Diaminoheptanedioate => L-Lysine. meso-2,6-Diaminoheptanedioate <=> L-Lysine + CO2 (R00451, EC 4.1.1.20). Catalysed by diaminopimelate decarboxylase: lysA (RMR04_03355).
